NP_bin_67_pep (JianfengLiu1/Biohydrogen_GEMs_iMeta): Purine metabolism
Organism: an organism or community that the file does not name
7 reactions and 3 genes.
The model file names no subsystems; reactions are grouped by the subsystem or pathway that their identifiers have in BiGG, VMH, KEGG or MetaCyc, so a group may be only a fragment of its pathway.

- DGDP + H+ + Phosphoenolpyruvate -> DGTP + Pyruvate in the cytosol. DGTP:pyruvate 2-O-phosphotransferase, cytosol (EC 2.7.1.40), no gene assigned.
- ADP + ATP + 4 H+ -> P1,P3-Bis(5-adenosyl) triphosphate + Diphosphate in the cytosol. AP3S, encoded by NP_bin_67_GM000323.
- H2O + P1,P3-Bis(5-adenosyl) triphosphate -> ADP + AMP + 5 H+ in the cytosol. TPHAP, no gene assigned.
- ATP + GTP + 6 H+ -> AMP + PppGpp in the cytosol. GDPDPKE, encoded by NP_bin_67_GM000150.
- H2O + PppGpp -> 8 H+ + Phosphate + Guanosine 3',5'-bis(diphosphate) in the cytosol. GDTPR, encoded by NP_bin_67_GM001361.
- H2O + PppGpp -> GTP + 7 H+ + Diphosphate in the cytosol. PPGPPDPE, encoded by NP_bin_67_GM000150.
- 2-Deoxy-D-ribose 1-phosphate + 2 H+ <-> 2-deoxy-alpha-D-ribose 1-phosphate in the cytosol. R1PI, no gene assigned.

Genes: NP_bin_67_GM000323, NP_bin_67_GM000150, NP_bin_67_GM001361